Model Exported from COBRA Toolbox (emilpaulitz/PCM): Pyruvate metabolism
Organism: an organism or community that the file does not name
23 reactions and 9 genes.

- Succinate + Quinone + 0.447034 prot_standard => 2 H+, proton + Hydroquinone + Fumarate in the chloroplast. succinate:quinone oxidoreductase (EC 1.3.5.1), no gene assigned. Imported from aragem model, gpr from Uniprot
- 2 Pyruvate + H+, proton + 1.04191 prot_G00749 => 2-Acetolactate + CO2, carbon dioxide in the chloroplast. pyruvate:pyruvate acetaldehydetransferase (decarboxylating); (EC 2.2.1.6), encoded by ATTanz_1_3G44440.
- NADH + [FA0705] CoA 2:0 [Acetyl coenzyme A] + H+, proton + 0.447034 prot_standard => Acetaldehyde + CoA + NAD+ in the chloroplast. acetaldehyde:NAD+ oxidoreductase (CoA-acetylating) (reversible) (EC 1.2.1.10), no gene assigned. Imported from aragem model, gpr from Uniprot
- Acetaldehyde + CoA + NAD+ + 0.447034 prot_standard => NADH + [FA0705] CoA 2:0 [Acetyl coenzyme A] + H+, proton in the chloroplast. acetaldehyde:NAD+ oxidoreductase (CoA-acetylating) (EC 1.2.1.10), no gene assigned. Imported from aragem model, gpr from Uniprot
- H2O, water + [FA0705] CoA 2:0 [Acetyl coenzyme A] + 3-Methyl-2-oxobutanoate + 0.0353549 prot_G00066 => H+, proton + alpha-Isopropylmalate + CoA in the chloroplast. acetyl-CoA:3-methyl-2-oxobutanoate C-acetyltransferase (thioester-hydrolysing, carboxymethyl-forming); (EC 2.3.3.13), encoded by ATTanz_1_1G27070.
- NADPH + Oxaloacetate + H+, proton + 0.00736568 prot_G01345 => NADP+ + Malate in the chloroplast. (S)-malate:NADP+ oxidoreductase (reversible) (EC 1.1.1.82), encoded by ATTanz_1_5G57870.
- Malate + NAD+ + 0.447034 prot_standard => NADH + Pyruvate + CO2, carbon dioxide in the chloroplast. (S)-malate:NAD+ oxidoreductase (decarboxylating) (EC 1.1.1.38, 1.1.1.39), no gene assigned. Imported from aragem model, gpr from Uniprot
- H2O, water + Adenosine 5-triphosphate + Pyruvate + 0.447034 prot_standard => Adenosine 5-monophosphate + Orthophosphate + Phosphoenolpyruvate + 2 H+, proton in the chloroplast. ATP:pyruvate,water phosphotransferase (EC 2.7.9.2), no gene assigned. Evidence and GPR from Uniprot or BRENDA
- Orthophosphate + Oxaloacetate + H+, proton + 0.447034 prot_standard => H2O, water + Phosphoenolpyruvate + CO2, carbon dioxide in the chloroplast. phosphate:oxaloacetate carboxy-lyase (adding phosphate;phosphoenolpyruvate-forming) (EC 4.1.1.31), no gene assigned. Imported from aragem model, gpr from Uniprot
- H2O, water + Methylglyoxal + NAD+ + 0.447034 prot_standard => NADH + Pyruvate + 2 H+, proton in the chloroplast. pyruvaldehyde:NAD+ oxidoreductase; (EC 1.2.1.22, 1.2.1.23), no gene assigned. Evidence and GPR from Uniprot or BRENDA
- Adenosine 5-triphosphate + Pyruvate + Bicarbonate + 0.447034 prot_standard => Adenosine 5-diphosphate + Orthophosphate + Oxaloacetate + H+, proton in the chloroplast. pyruvate:carbon-dioxide ligase (ADP-forming) (EC 6.4.1.1), no gene assigned. Evidence and GPR from Uniprot or BRENDA
- Glutathione + H+, proton + Methylglyoxal + 0.00597787 prot_Q8W593 => (R)-S-Lactoylglutathione in the chloroplast. (R)-S-Lactoylglutathione methylglyoxal-lyase (isomerizing) (reversible) (EC 4.4.1.5), encoded by At1g67280.
- (R)-S-Lactoylglutathione + 0.153322 prot_Q8W593 => Glutathione + H+, proton + Methylglyoxal in the chloroplast. (R)-S-Lactoylglutathione methylglyoxal-lyase (isomerizing) (EC 4.4.1.5), encoded by At1g67280.
- H2O, water + NADP+ + Methylglyoxal + 0.447034 prot_standard => NADPH + Pyruvate + 2 H+, proton in the chloroplast. 2-oxopropanal:NADP+ oxidoreductase (EC 1.2.1.49), no gene assigned. Evidence and GPR from Uniprot or BRENDA
- H2O, water + Acetaldehyde + NAD+ + 0.0696447 prot_Q8W033 => Acetate + NADH + 2 H+, proton in the chloroplast. acetaldehyde:NAD+ oxidoreductase (EC 1.2.1.3, 1.2.1.5), encoded by At4g34240. Imported from aragem model, gpr from Uniprot
- H2O, water + NADP+ + Acetaldehyde + 0.447034 prot_standard => Acetate + NADPH + 2 H+, proton in the chloroplast. acetaldehyde:NADP+ oxidoreductase (EC 1.2.1.4, 1.2.1.5), no gene assigned. Imported from aragem model, gpr from Uniprot
- H2O, water + Fumarate + 0.447034 prot_standard => Malate in the chloroplast. (S)-malate hydro-lyase (fumarate-forming) (reversible) (EC 4.2.1.2), no gene assigned. Imported from aragem model, gpr from Uniprot
- NADP+ + Malate + 0.00736568 prot_G01345 => NADPH + Oxaloacetate + H+, proton in the chloroplast. (S)-malate:NADP+ oxidoreductase (EC 1.1.1.82), encoded by ATTanz_1_5G57870.
- Malate + 0.447034 prot_standard => H2O, water + Fumarate in the chloroplast. (S)-malate hydro-lyase (fumarate-forming) (EC 4.2.1.2), no gene assigned. Imported from aragem model, gpr from Uniprot
- H2O, water + [FA0705] CoA 2:0 [Acetyl coenzyme A] + 3-Methyl-2-oxobutanoate + 0.0348574 prot_G00059 => H+, proton + alpha-Isopropylmalate + CoA in the chloroplast. acetyl-CoA:3-methyl-2-oxobutanoate C-acetyltransferase (thioester-hydrolysing, carboxymethyl-forming); (EC 2.3.3.13), encoded by ATTanz_1_1G65920.
- H2O, water + [FA0705] CoA 2:0 [Acetyl coenzyme A] + 3-Methyl-2-oxobutanoate + 0.0283191 prot_G01340 => H+, proton + alpha-Isopropylmalate + CoA in the chloroplast. acetyl-CoA:3-methyl-2-oxobutanoate C-acetyltransferase (thioester-hydrolysing, carboxymethyl-forming); (EC 2.3.3.13), encoded by ATTanz_1_5G29690.
- H2O, water + [FA0705] CoA 2:0 [Acetyl coenzyme A] + 3-Methyl-2-oxobutanoate + 0.0283296 prot_G01323 => H+, proton + alpha-Isopropylmalate + CoA in the chloroplast. acetyl-CoA:3-methyl-2-oxobutanoate C-acetyltransferase (thioester-hydrolysing, carboxymethyl-forming); (EC 2.3.3.13), encoded by ATTanz_1_5G29700.
- H2O, water + [FA0705] CoA 2:0 [Acetyl coenzyme A] + 3-Methyl-2-oxobutanoate + 0.0282858 prot_G01382 => H+, proton + alpha-Isopropylmalate + CoA in the chloroplast. acetyl-CoA:3-methyl-2-oxobutanoate C-acetyltransferase (thioester-hydrolysing, carboxymethyl-forming); (EC 2.3.3.13), encoded by ATTanz_1_5G29710.

Genes: ATTanz_1_3G44440, ATTanz_1_5G57870, At4g34240, ATTanz_1_1G27070, ATTanz_1_1G65920, ATTanz_1_5G29690, ATTanz_1_5G29700, ATTanz_1_5G29710, At1g67280